Histidine metabolism in Bacillus mycoides AH603
Subsystem of AGORA2 Bacillus mycoides AH603, a genome-scale metabolic model of Bacillus mycoides AH603, version 2.01. It holds 19 reactions and 33 genes.

reaction | equation | compartment | EC | gene rule | PMID
ATP phosphoribosyltransferase | ATP + 5-Phospho-alpha-D-ribose 1-diphosphate => Diphosphate + 1-(5-Phosphoribosyl)-ATP | cytosol | 2.4.2.17 | 526990.3.3322_2.peg or 526990.3.3323_1.peg | -
phosphoribosyl-ATP pyrophosphatase | H2O + 1-(5-Phosphoribosyl)-ATP => H+ + Diphosphate + 1-(5-Phosphoribosyl)-AMP | cytosol | 3.6.1.31 | 526990.3.3330_4.peg | -
phosphoribosyl-AMP cyclohydrolase | H2O + 1-(5-Phosphoribosyl)-AMP => 1-(5-Phosphoribosyl)-5-[(5-phosphoribosylamino)methylideneamino]imidazole-4-carboxamide | cytosol | 3.5.4.19 | 526990.3.3329_5.peg | -
1-(5-phosphoribosyl)-5-[(5-phosphoribosylamino)methylideneamino)imidazole-4-carboxamide isomerase | 1-(5-Phosphoribosyl)-5-[(5-phosphoribosylamino)methylideneamino]imidazole-4-carboxamide <=> 5-[(5-phospho-1-deoxyribulos-1-ylamino)methylideneamino]-1-(5-phosphoribosyl)imidazole-4-carboxamide | cytosol | 5.3.1.16 | 526990.3.3327_6.peg | -
Imidazole-glycerol-3-phosphate synthase | L-glutamine + 5-[(5-phospho-1-deoxyribulos-1-ylamino)methylideneamino]-1-(5-phosphoribosyl)imidazole-4-carboxamide => 5-Amino-1-(5-Phospho-D-ribosyl)imidazole-4-carboxamide + D-erythro-1-(Imidazol-4-yl)glycerol 3-phosphate + L-glutamate + H+ | cytosol | 2.4.2.- | 526990.3.3326_7.peg | -
imidazoleglycerol-phosphate dehydratase | D-erythro-1-(Imidazol-4-yl)glycerol 3-phosphate => H2O + 3-(Imidazol-4-yl)-2-oxopropyl phosphate | cytosol | 4.2.1.19 | 526990.3.3325_8.peg | -
Histidinol-phosphate aminotransferase (EC 2.6.1.9) | 2-Oxoglutarate + L-Histidinol phosphate <=> L-glutamate + 3-(Imidazol-4-yl)-2-oxopropyl phosphate | cytosol | 2.6.1.9 | 526990.3.3439_9.peg or 526990.3.4980_9.peg | -
histidinol-phosphatase | H2O + L-Histidinol phosphate => L-Histidinol + phosphate | cytosol | 3.1.3.15 | 526990.3.3331_11.peg or 526990.3.4157_14.peg | -
histidinol dehydrogenase | H2O + L-Histidinol + 2 NAD+ => 3 H+ + L-histidine + 2 NADH | cytosol | 1.1.1.23 | 526990.3.3324_15.peg | -
Formation of Methyl-Histidine | S-Adenosyl-L-methionine + L-histidine <=> 3-Methylhistidine + S-Adenosyl-L-homocysteine + H+ | cytosol | - | WP_002064272.1 or BCERE0026_RS05510 | -
Histidase | L-histidine => Ammonium + Urocanate | cytosol | 4.3.1.3 | WP_002066582.1 or BCERE0026_RS16410 | -
Urocanase | H2O + Urocanate => 4-Imidazolone-5-propanoate | cytosol | 4.2.1.49 | BCERE0026_RS16415 or WP_002066585.1 | -
Imidazolonepropionase | 4-Imidazolone-5-propanoate + H2O => N-Formimidoyl-L-glutamate + H+ | cytosol | 3.5.2.7 | (BCERE0026_RS16420 or WP_002167822.1) or (BCERE0026_RS00780 or WP_002009861.1) | -
formimidoylglutamase | N-Formimidoyl-L-glutamate + H2O + H+ => Formamide + L-glutamate | cytosol | 3.5.3.8 | BCERE0026_RS16425 or BCERE0026_RS01440 | -
L-histidinol:NAD+ oxidoreductase | L-Histidinol + NAD+ <=> H+ + L-Histidinal + NADH | cytosol | - | (WP_002064443.1 or BCERE0026_RS06440 or WP_002126125.1) or (WP_002126125.1 or WP_002064443.1 or BCERE0026_RS06440) | -
L-histidinal:NAD+ oxidoreductase | H2O + L-Histidinal + NAD+ => 2 H+ + L-histidine + NADH | cytosol | - | (WP_002064443.1 or BCERE0026_RS06440 or WP_002126125.1) or (WP_002126125.1 or WP_002064443.1 or BCERE0026_RS06440) | -
Imidazole Acetaldeyde Dehydrogenase | H2O + imidazole-4-acetaldehyde + NAD+ => 2 H+ + imidazol-4-ylacetate + NADH | cytosol | 1.2.1.3 | BCERE0026_RS05840 or WP_002064341.1 or BCERE0026_RS15825 or WP_002065227.1 | -
iad[c] amidohydrolase | H2O + Indole-3-acetamide => indole-3-acetate + Ammonium | cytosol | 3.5.1.4 | BCERE0026_RS18845 | -
N-Formyl-L-aspartate amidohydrolase | H2O + N-Formyl-L-aspartate <=> L-aspartate + Formate | cytosol | - | BCERE0026_RS10250 | -

Genes: WP_002064272.1, BCERE0026_RS05510, 526990.3.3322_2.peg, 526990.3.3323_1.peg, BCERE0026_RS16425, BCERE0026_RS01440, WP_002066582.1, BCERE0026_RS16410, 526990.3.3324_15.peg, WP_002064443.1, BCERE0026_RS06440, WP_002126125.1, 526990.3.3331_11.peg, 526990.3.4157_14.peg, 526990.3.3439_9.peg, 526990.3.4980_9.peg, 526990.3.3326_7.peg, 526990.3.3325_8.peg, BCERE0026_RS05840, WP_002064341.1, BCERE0026_RS15825, WP_002065227.1, BCERE0026_RS18845, BCERE0026_RS16420, WP_002167822.1, BCERE0026_RS00780, WP_002009861.1, BCERE0026_RS10250, 526990.3.3329_5.peg, 526990.3.3330_4.peg, 526990.3.3327_6.peg, BCERE0026_RS16415, WP_002066585.1